A KEGG organism pathway
Organism: Pseudomonas putida F1 (Prokaryotes > Bacteria > other Gammaproteobacteria > Pseudomonas)
Genes are placed on KEGG's reference pathway by orthology. The organism may not use every step.

## Reaction sequence 1
1) D-Glucose 1-phosphate => dTDP-glucose. dTTP + D-Glucose 1-phosphate <=> Diphosphate + dTDP-glucose (R02328, EC 2.7.7.24). Catalysed by glucose-1-phosphate thymidylyltransferase: Pput_3933.
2) dTDP-glucose => dTDP-4-oxo-6-deoxy-D-glucose. dTDP-glucose <=> dTDP-4-oxo-6-deoxy-D-glucose + H2O (R06513, EC 4.2.1.46). Catalysed by dTDP-glucose 4,6-dehydratase: Pput_3935.
3) dTDP-4-oxo-6-deoxy-D-glucose <=> dTDP-4-dehydro-beta-L-rhamnose (R06514, EC 5.1.3.13). Catalysed by dTDP-4-dehydrorhamnose 3,5-epimerase: Pput_0280, Pput_3923.
4) dTDP-4-dehydro-beta-L-rhamnose => dTDP-L-rhamnose. dTDP-L-rhamnose + NADP+ <=> dTDP-4-dehydro-beta-L-rhamnose + NADPH + H+ (R02777, EC 1.1.1.133). Catalysed by dTDP-4-dehydrorhamnose reductase: Pput_0535, Pput_3934.

## Compounds on the reference map, across all species
D-Glucose 1-phosphate; dTDP-4-dehydro-beta-L-rhamnose; dTDP-glucose; dTDP-6-deoxy-beta-L-talose; dTDP-L-rhamnose; dTDP-4-amino-4,6-dideoxy-D-glucose; dTDP-D-glucuronate; dTDP-3,4-dioxo-2,6-dideoxy-D-glucose; dTDP-D-fucose; dTDP-4-dimethylamino-4,6-dideoxy-5-C-methyl-D-allose; dTDP-4-oxo-5-C-methyl-L-rhamnose; dTDP-4-amino-4,6-dideoxy-5-C-methyl-D-allose; dTDP-4-oxo-6-deoxy-D-glucose; dTDP-3-oxo-6-deoxy-D-glucose; dTDP-3-oxo-4,6-dideoxy-D-glucose; dTDP-3-amino-3,4,6-trideoxy-D-glucose; dTDP-D-desosamine; dTDP-6-deoxy-D-allose; dTDP-3-methyl-4-oxo-2,6-dideoxy-L-allose; dTDP-L-mycarose; Maltol; dTDP-L-megosamine; dTDP-L-olivose; dTDP-L-oleandrose; dTDP-4-oxo-2,6-dideoxy-D-glucose; dTDP-3-amino-3,6-dideoxy-D-glucose; dTDP-4-oxo-6-deoxy-D-allose; dTDP-4-oxo-2,6-dideoxy-L-mannose; dTDP-4-oxo-2,6-dideoxy-D-allose; dTDP-D-mycaminose; dTDP-3-amino-2,3,6-trideoxy-4-keto-D-glucose; dTDP-5-dimethyl-L-lyxose; dTDP-3-oxo-2,6-dideoxy-D-glucose; dTDP-2,6-dideoxy-D-kanosamine; dTDP-D-angolosamine; dTDP-4-oxo-2,3,6-trideoxy-D-glucose; dTDP-4-amino-2,3,4,6-tetradeoxy-D-glucose; dTDP-D-forosamine; dTDP-3-methyl-4-oxo-2,6-dideoxy-D-glucose; dTDP-3-amino-3,6-dideoxy-alpha-D-galactopyranose; dTDP-3-dimethylamino-3,6-dideoxy-alpha-D-galactopyranose; dTDP-3-dehydro-6-deoxy-alpha-D-galactopyranose; dTDP-3-acetamido-3,6-dideoxy-alpha-D-galactopyranose; dTDP-alpha-D-fucofuranose; dTDP-3-O-methyl-4-oxo-2,6-dideoxy-L-mannose; dTDP-3-N,N-dimethylamino-2,3,6-trideoxy-4-keto-D-glucose; dTDP-3-N,N-dimethylamino-4-oxo-2,3,6-trideoxy-L-allose; dTDP-4-hydroxyamino-4,6-dideoxy-alpha-D-glucose; dTDP-4-deoxy-4-thio-alpha-D-digitoxose; dTDP-3-O-methyl-beta-L-rhamnose; dTDP-4-oxo-alpha-D-xylose; dTDP-4-oxo-2-deoxy-alpha-D-pentos-2-ene; dTDP-4-oxo-2-deoxy-beta-L-xylose; dTDP-4-amino-2,4-dideoxy-beta-L-xylose; dTDP-4-methylamino-2,4-dideoxy-beta-L-xylose; dTDP-4-ethylamino-3-O-methyl-2,4-dideoxy-L-threo-pentopyranose; dTDP-3-methyl-4-oxo-alpha-D-ribopyranose; dTDP-madurosamine

Name of this pathway: Polyketide sugar unit biosynthesis - Pseudomonas putida F1
KEGG pathway ppf00523
Class: Metabolism > Metabolism of terpenoids and polyketides

## Modules complete in this genome
  dTDP-L-Rha biosynthesis, Glc-1P => dTDP-L-Rha (M00793)

## Related pathways
  Novobiocin biosynthesis; Amino sugar and nucleotide sugar metabolism; Streptomycin biosynthesis
